One subsystem of ARA (lmarmiesse/TIMViz), a genome-scale metabolic model of Arabidopsis thaliana: 8 reactions and 4 genes.

reaction | equation | compartment | EC | gene rule | PMID
4-hydroxybenzoate decaprenyltransferase | 4-hydroxybenzoate + all-trans-decaprenyl diphosphate => diphosphate + 3-decaprenyl-4-hydroxybenzoate | cytosol | 2.5.1.39 | GQT-537 or GQT-538 or PPT1 | -
RXN-9279 | H+ + oxygen + NADPH + 3-decaprenyl-4-hydroxybenzoate => H2O + 3,4-dihydroxy-5-all-trans-decaprenylbenzoate + NADP+ | cytosol | - | - | -
decaprenyldihydroxybenzoate methyltransferase | 3,4-dihydroxy-5-all-trans-decaprenylbenzoate + S-adenosyl-L-methionine => H+ + S-adenosyl-L-homocysteine + 3-methoxy-4-hydroxy-5-all-trans-decaprenylbenzoate | cytosol | 2.1.1.114 | COQ3 | -
RXN-9285 | H+ + 3-methoxy-4-hydroxy-5-all-trans-decaprenylbenzoate => 2-methoxy-6-(all-trans-decaprenyl)phenol + CO2 | cytosol | - | - | -
RXN-9234 | H+ + NADPH + oxygen + 2-methoxy-6-(all-trans-decaprenyl)phenol => H2O + 2-methoxy-6-all trans-decaprenyl-2-methoxy-1,4-benzoquinol + NADP+ | cytosol | - | - | -
RXN-9235 | 2-methoxy-6-all trans-decaprenyl-2-methoxy-1,4-benzoquinol + S-adenosyl-L-methionine => H+ + S-adenosyl-L-homocysteine + 6-methoxy-3-methyl-2-all-trans-decaprenyl-1,4-benzoquinol | cytosol | 2.1.1.201 | - | -
RXN-9236 | oxygen + 6-methoxy-3-methyl-2-all-trans-decaprenyl-1,4-benzoquinol + A(H2) => H2O + an oxidized electron carrier + 3-demethylubiquinol-10 | cytosol | - | - | -
3-demethylubiquinone-10 3-O-methyltransferase | S-adenosyl-L-methionine + 3-demethylubiquinol-10 => H+ + S-adenosyl-L-homocysteine + ubiquinol-10 | cytosol | 2.1.1.64 | - | -

Genes: COQ3, GQT-537, GQT-538, PPT1

Subsystem: ubiquinol-10 biosynthesis (eukaryotic)